One subsystem of model_5_8 (marichards/methanococcus), a genome-scale metabolic model of an organism or community that the file does not name: 8 reactions and 11 genes.
The model file names no subsystems; reactions are grouped by the subsystem or pathway that their identifiers have in BiGG, VMH, KEGG or MetaCyc, so a group may be only a fragment of its pathway.

- ATP + L-Aspartate + Citrulline <-> L-Argininosuccinate + PPi + AMP in the cytosol. L-Citrulline:L-aspartate ligase (AMP-forming) (EC 6.3.4.5), encoded by fig|267377.1.peg.73.
- L-Argininosuccinate <-> Fumarate + L-Arginine in the cytosol. N-(L-Argininosuccinate) arginie-lyase (EC 4.3.2.1), encoded by fig|267377.1.peg.13.
- H2O + L-Alanine + NAD <-> H + NADH + NH3 + Pyruvate in the cytosol. L-Alanine:NAD+ oxidoreductase (deaminating) (EC 1.4.1.1), encoded by fig|267377.1.peg.1513.
- ATP + NH3 + L-Glutamate -> H + Phosphate + ADP + L-Glutamine in the cytosol. L-Glutamate:ammonia ligase (ADP-forming) (EC 6.3.1.2), encoded by fig|267377.1.peg.1206.
- D-fructose-6-phosphate + L-Glutamine <-> L-Glutamate + D-Glucosamine_phosphate in the cytosol. L-Glutamine:D-fructose-6-phosphate aminotransferase (hexose (EC 2.6.1.16), encoded by fig|267377.1.peg.1680.
- L-Aspartate + 2-Oxoglutarate <-> Oxaloacetate + L-Glutamate in the cytosol. L-Aspartate:2-oxoglutarate aminotransferase (EC 2.6.1.1), encoded by fig|267377.1.peg.1396 or fig|267377.1.peg.1216 or fig|267377.1.peg.1072.
- NADP + 2 L-Glutamate <-> H + NADPH + L-Glutamine + 2-Oxoglutarate in the cytosol. L-Glutamate:NADP+ oxidoreductase (transaminating) (EC 1.4.1.13), encoded by (fig|267377.1.peg.81 or fig|267377.1.peg.496) and unknown gene.
- H2O + ATP + L-Aspartate + L-Glutamine -> PPi + L-Glutamate + AMP + L-Asparagine in the cytosol. L-aspartate:L-glutamine amido-ligase (AMP-forming) (EC 6.3.5.4), encoded by fig|267377.1.peg.918.

Subsystem: Alanine, aspartate and glutamate metabolism